Model Exported from COBRA Toolbox (emilpaulitz/PCM): MetaCyc:sulfate activation for sulfonation
Organism: an organism or community that the file does not name
4 reactions and 4 genes.

1. ATP sulfurylase (ATPSL_h_EXP_1), EC 2.7.7.4
   Adenosine 5-triphosphate + H+, proton + Sulfate → Diphosphate, Pyrophosphate + Adenosine 5-phosphosulfate  (chloroplast)
   Genes: ATBla_1_3G32120

2. ATP:adenylylsulfate 3'-phosphotransferase (R00509)
   Adenosine 5-triphosphate + 3 H+, proton + Adenosine 5-phosphosulfate → Adenosine 5-diphosphate + 3'-Phosphoadenylyl sulfate  (chloroplast)
   Genes: ATBla_1_2G15760
   Note: Imported from aragem model, gpr from Uniprot

3. ATP sulfurylase (ATPSL_h_EXP_2), EC 2.7.7.4
   Adenosine 5-triphosphate + H+, proton + Sulfate → Diphosphate, Pyrophosphate + Adenosine 5-phosphosulfate  (chloroplast)
   Genes: ATBla_1_4G21530

4. ATP sulfurylase (ATPSL_h_EXP_3), EC 2.7.7.4
   Adenosine 5-triphosphate + H+, proton + Sulfate → Diphosphate, Pyrophosphate + Adenosine 5-phosphosulfate  (chloroplast)
   Genes: ATBla_1_5G42940

Genes: ATBla_1_3G32120, ATBla_1_4G21530, ATBla_1_5G42940, ATBla_1_2G15760